Glycine, serine and threonine metabolism in Ligilactobacillus salivarius
Subsystem of Ligilactobacillus_salivarius_MAG_02_testmultiplegenomes (TheMEMOLab/SalmonMicrobialGenomeAtlas_SMGA), a genome-scale metabolic model of Ligilactobacillus salivarius. It holds 14 reactions and 13 genes.
The model file names no subsystems; reactions are grouped by the subsystem or pathway that their identifiers have in BiGG, VMH, KEGG or MetaCyc, so a group may be only a fragment of its pathway.

1. S Adenosyl L methionine glycine N methyltransferase, EC 2.1.1.156, 2.1.1.162, 2.1.1.20
   H+ + S-Adenosyl-L-homocysteine + Sarcosine -> S-Adenosyl-L-methionine + Glycine  (cytosol)
   Genes: unknown gene

2. ATP L aspartate 4 phosphotransferase, EC 2.7.2.4
   ATP + L-Aspartate <-> ADP + 4-Phospho-L-aspartate  (cytosol)
   Genes: Ligilactobacillus_salivarius_MAG_02__testmultiplegenomes.RAST.CDS.1746

3. L Aspartate 4 semialdehyde NADP plus oxidoreductase phosphorylating, EC 1.2.1.11
   H+ + NADPH + 4-Phospho-L-aspartate -> Phosphate + NADP+ + L-Aspartate 4-semialdehyde  (cytosol)
   Genes: Ligilactobacillus_salivarius_MAG_02__testmultiplegenomes.RAST.CDS.1256

4. L Homoserine NAD plus oxidoreductase, EC 1.1.1.3
   NAD+ + L-Homoserine <-> H+ + NADH + L-Aspartate 4-semialdehyde  (cytosol)
   Genes: Ligilactobacillus_salivarius_MAG_02__testmultiplegenomes.RAST.CDS.800

5. L homoserine NADP plus oxidoreductase, EC 1.1.1.3
   NADP+ + L-Homoserine <-> H+ + NADPH + L-Aspartate 4-semialdehyde  (cytosol)
   Genes: Ligilactobacillus_salivarius_MAG_02__testmultiplegenomes.RAST.CDS.800

6. 5 10 Methylenetetrahydrofolate glycine hydroxymethyltransferase, EC 2.1.2.1
   5,6,7,8-Tetrahydrofolate + L-Serine -> H2O + Glycine + 5,10-Methylenetetrahydrofolate  (cytosol)
   Genes: unknown gene

7. ATP R glycerate 3 phosphotransferase, EC 2.7.1.31
   ATP + glyc_R -> H+ + ADP + 3-Phospho-D-glycerate  (cytosol)
   Genes: Ligilactobacillus_salivarius_MAG_02__testmultiplegenomes.RAST.CDS.504

8. 3 Phospho D glycerate NAD plus 2 oxidoreductase, EC 1.1.1.95
   NAD+ + 3-Phospho-D-glycerate <-> H+ + NADH + 3-Phosphohydroxypyruvate  (cytosol)
   Genes: Ligilactobacillus_salivarius_MAG_02__testmultiplegenomes.RAST.CDS.1094

9. 3 Phosphoserine 2 oxoglutarate aminotransferase, EC 2.6.1.52
   2-Oxoglutarate + O-Phospho-L-serine <-> L-Glutamate + 3-Phosphohydroxypyruvate  (cytosol)
   Genes: Ligilactobacillus_salivarius_MAG_02__testmultiplegenomes.RAST.CDS.1095

10. ATP L homoserine O phosphotransferase, EC 2.7.1.39
   ATP + L-Homoserine -> H+ + ADP + O-Phospho-L-homoserine  (cytosol)
   Genes: Ligilactobacillus_salivarius_MAG_02__testmultiplegenomes.RAST.CDS.41 or Ligilactobacillus_salivarius_MAG_02__testmultiplegenomes.RAST.CDS.801

11. O phospho L homoserine phosphate lyase adding waterL threonine forming, EC 4.2.3.1, 4.2.99.2
   H2O + O-Phospho-L-homoserine -> Phosphate + L-Threonine  (cytosol)
   Genes: Ligilactobacillus_salivarius_MAG_02__testmultiplegenomes.RAST.CDS.798

12. R08557, EC 1.1.1.1
   NAD+ + Choline <-> H+ + NADH + Betaine aldehyde  (cytosol)
   Genes: Ligilactobacillus_salivarius_MAG_02__testmultiplegenomes.RAST.CDS.486 or Ligilactobacillus_salivarius_MAG_02__testmultiplegenomes.RAST.CDS.1485

13. L serine hydro lyase adding homocysteine L cystathionine forming, EC 4.2.1.22
   L-Homocysteine + L-Serine <-> H2O + L-Cystathionine  (cytosol)
   Genes: Ligilactobacillus_salivarius_MAG_02__testmultiplegenomes.RAST.CDS.1644

14. L cystathionine cysteine lyase deaminating 2 oxobutanoate forming, EC 4.4.1.1
   H2O + L-Cystathionine -> Ammonium + L-Cysteine + 2-Oxobutanoate  (cytosol)
   Genes: Ligilactobacillus_salivarius_MAG_02__testmultiplegenomes.RAST.CDS.1643

Genes: Ligilactobacillus_salivarius_MAG_02__testmultiplegenomes.RAST.CDS.1746, Ligilactobacillus_salivarius_MAG_02__testmultiplegenomes.RAST.CDS.1643, Ligilactobacillus_salivarius_MAG_02__testmultiplegenomes.RAST.CDS.798, Ligilactobacillus_salivarius_MAG_02__testmultiplegenomes.RAST.CDS.1094, Ligilactobacillus_salivarius_MAG_02__testmultiplegenomes.RAST.CDS.504, Ligilactobacillus_salivarius_MAG_02__testmultiplegenomes.RAST.CDS.41, Ligilactobacillus_salivarius_MAG_02__testmultiplegenomes.RAST.CDS.801, Ligilactobacillus_salivarius_MAG_02__testmultiplegenomes.RAST.CDS.800, Ligilactobacillus_salivarius_MAG_02__testmultiplegenomes.RAST.CDS.1256, Ligilactobacillus_salivarius_MAG_02__testmultiplegenomes.RAST.CDS.1095, Ligilactobacillus_salivarius_MAG_02__testmultiplegenomes.RAST.CDS.486, Ligilactobacillus_salivarius_MAG_02__testmultiplegenomes.RAST.CDS.1485, Ligilactobacillus_salivarius_MAG_02__testmultiplegenomes.RAST.CDS.1644